One subsystem of AGORA2 Bacillus cereus BAG1X2 2, a genome-scale metabolic model of Bacillus cereus BAG1X2 2, version 2.01: 25 reactions and 29 genes.

1. aconitase (half-reaction A, Citrate hydro-lyase), EC 4.2.1.3
   Citrate ⇌ cis-Aconitate + H2O  (cytosol)
   Genes: (WP_000238552.1 or ICK_RS09695) and ICK_RS09695

2. aconitase (half-reaction B, Isocitrate hydro-lyase), EC 4.2.1.3
   cis-Aconitate + H2O ⇌ Isocitrate  (cytosol)
   Genes: (ICK_RS09695 or WP_000238552.1) and ICK_RS09695

3. isocitrate dehydrogenase NAD irreversible
   Isocitrate + NAD+ → 2-Oxoglutarate + CO2 + NADH  (cytosol)

4. 2-oxoglutarate synthase (rev), EC 1.2.7.3
   CO2 + Reduced ferredoxin + Succinyl-CoA ⇌ 2-Oxoglutarate + CoA + Oxidized ferredoxin + H+  (cytosol)
   Genes: 1053174.3.1795_14.peg

5. 2-oxoglutarate dehydrogenase, EC 1.2.4.2
   2-Oxoglutarate + H+ + Thiamine diphosphate → 3-Carboxy-1-hydroxypropyl-ThPP + CO2  (cytosol)
   Genes: 1053174.3.4341_11.peg or 1053174.3.4342_12.peg

6. 3-Carboxy-1-hydroxypropyl-ThPP:lipoamide, EC 1.2.4.2
   3-Carboxy-1-hydroxypropyl-ThPP + lipoamide ⇌ S-Succinyldihydrolipoamide + Thiamine diphosphate  (cytosol)
   Genes: 1053174.3.4341_11.peg or 1053174.3.4342_12.peg

7. Isocitrate Dehydrogenase (NADP), EC 1.1.1.42
   Isocitrate + NADP+ → 2-Oxoglutarate + CO2 + NADPH  (cytosol)
   Genes: 1053174.3.909_7.peg

8. Isocitrate lyase, EC 4.1.3.1
   Isocitrate → glyoxylate + Succinate  (cytosol)
   Genes: 1053174.3.4478_41.peg

9. succinate dehydrogenase
   FAD + Succinate → FADH2 + Fumarate  (cytosol)
   Genes: (WP_000676743.1 or ICK_RS04920) and (ICK_RS04915 or WP_001053553.1) and ICK_RS04925

10. fumarate reductase, EC 1.3.99.1
   Fumarate + Ubiquinol-8 → Ubiquinone-8 + Succinate  (cytosol)

11. succinate dehydrogenase (irreversible), EC 1.3.5.2
   Ubiquinone-8 + Succinate → Fumarate + Ubiquinol-8  (cytosol)
   Genes: 1053174.3.985_32.peg or 1053174.3.986_27.peg or 1053174.3.987_28.peg

12. Fumarase, EC 4.2.1.2
   Fumarate + H2O ⇌ L-malate  (cytosol)
   Genes: 1053174.3.3886_36.peg or 1053174.3.5111_34.peg

13. (S)-Malate:FAD oxidoreductase, irreversible
   FAD + L-malate → FADH2 + Oxaloacetate  (cytosol)
   Genes: ICK_RS12740 or WP_000069161.1

14. Malate Dehydrogenase, EC 1.1.1.299, 1.1.1.37
   L-malate + NAD+ ⇌ H+ + NADH + Oxaloacetate  (cytosol)
   Genes: 1053174.3.910_38.peg

15. ITP oxaloacetate carboxy lyase adding ITP phosphoenolpyruvate forming, irreversible
   ITP(3-) + Oxaloacetate → CO2 + IDP(3-) + Phosphoenolpyruvate  (cytosol)
   Genes: WP_000911748.1 or ICK_RS08405

16. Oxaloacetate synthase, reversible, EC 2.3.3.1, 2.3.3.3, 4.1.3.7
   Citrate + CoA + H+ ⇌ Acetyl-CoA + H2O + Oxaloacetate  (cytosol)
   Genes: 1053174.3.908.peg

17. phosphoenolpyruvate carboxykinase, EC 4.1.1.49
   ATP + Oxaloacetate → ADP + CO2 + Phosphoenolpyruvate  (cytosol)
   Genes: ICK_RS03655

18. Malate dehydrogenase (ubiquinone 8 as acceptor), EC 1.1.5.4
   L-malate + Ubiquinone-8 → Oxaloacetate + Ubiquinol-8  (cytosol)
   Genes: 1053174.3.2602_40.peg

19. Malate dehydrogenase (menaquinone 8 as acceptor), EC 1.1.5.4
   L-malate + Menaquinone 8 → Menaquinol 8 + Oxaloacetate  (cytosol)
   Genes: 1053174.3.2602_40.peg

20. malic enzyme (NAD), EC 1.1.1.38
   L-malate + NAD+ → CO2 + NADH + Pyruvate  (cytosol)
   Genes: ICK_RS18730 or WP_016082109.1

21. succinate dehydrogenase (irreversible) (menaquinone8)
   Menaquinone 8 + Succinate → Fumarate + Menaquinol 8  (cytosol)
   Genes: 1053174.3.985_32.peg or 1053174.3.986_27.peg or 1053174.3.987_28.peg

22. succinyl-CoA synthetase (ADP-forming), EC 6.2.1.5
   ATP + CoA + Succinate ⇌ ADP + phosphate + Succinyl-CoA  (cytosol)
   Genes: 1053174.3.1734_21.peg or 1053174.3.1735_20.peg

23. succinyl-CoA:enzyme N6-(dihydrolipoyl)lysine S-succinyltransferase, irreversible
   dihydrolipoamide + Succinyl-CoA → S-Succinyldihydrolipoamide + CoA  (cytosol)
   Genes: 1053174.3.4341_11.peg or 1053174.3.4342_12.peg

24. Citrate Lyase, EC 4.1.3.6
   Citrate → Acetate + Oxaloacetate  (cytosol)

25. succinate dehyrdogenase, EC 1.3.99.1
   FADH2 + Ubiquinone-8 ⇌ FAD + Ubiquinol-8  (cytosol)
   Genes: (ICK_RS04925 and (ICK_RS04920 or WP_000676743.1)) or (WP_001053553.1 or ICK_RS04915)

Subsystem: Citric acid cycle